blankName (saracardoso/Metabolic_Models): Transport reactions (part 2 of 21)
Organism: Homo sapiens
4034 reactions and 586 genes.

159. MAR00155
   butyrate [extracellular] => butyrate [cytosol]
   Genes: SLC27A6 or FABP3 or SLC27A1 or CD36 or SLC27A3 or FABP2 or FABP1 or FABP7 or FABP5 or SLC27A4 or FABP6 or FABP4 or FABP12 or FABP9 Closed in the default model.

160. MAR06019
   butyrate [cytosol] + pyruvate [extracellular] => butyrate [extracellular] + pyruvate [cytosol]
   Genes: SLC16A8 or SLC16A6 or SLC16A7 or SLC16A3 or SLC16A1 or SLC16A4 or SLC16A5
   Evidence: PMID 12739169 Closed in the default model.

161. MAR06012
   2-hydroxybutyrate [cytosol] + butyrate [extracellular] => 2-hydroxybutyrate [extracellular] + butyrate [cytosol]
   Genes: SLC16A8 or SLC16A6 or SLC16A7 or SLC16A3 or SLC16A1 or SLC16A4 or SLC16A5
   Evidence: PMID 12739169 Closed in the default model.

162. MAR06043
   butyrate [cytosol] + propanoate [extracellular] => butyrate [extracellular] + propanoate [cytosol]
   Genes: SLC16A8 or SLC16A6 or SLC16A7 or SLC16A3 or SLC16A1 or SLC16A4 or SLC16A5
   Evidence: PMID 12739169 Closed in the default model.

163. MAR06027
   AKG [cytosol] + butyrate [extracellular] => AKG [extracellular] + butyrate [cytosol]
   Genes: SLC16A8 or SLC16A6 or SLC16A7 or SLC16A3 or SLC16A1 or SLC16A4 or SLC16A5
   Evidence: PMID 12739169 Closed in the default model.

164. MAR06030
   2-hydroxybutyrate [cytosol] + AKG [extracellular] => 2-hydroxybutyrate [extracellular] + AKG [cytosol]
   Genes: SLC16A8 or SLC16A6 or SLC16A7 or SLC16A3 or SLC16A1 or SLC16A4 or SLC16A5
   Evidence: PMID 12739169 Closed in the default model.

165. MAR06026
   AKG [cytosol] + L-lactate [extracellular] => AKG [extracellular] + L-lactate [cytosol]
   Genes: SLC16A8 or SLC16A6 or SLC16A7 or SLC16A3 or SLC16A1 or SLC16A4 or SLC16A5
   Evidence: PMID 12739169 Closed in the default model.

166. Transport of Kynurenic Acid (MAR09576)
   AKG [cytosol] + 4-hydroxy-2-quinolinecarboxylic acid [extracellular] <=> 4-hydroxy-2-quinolinecarboxylic acid [cytosol] + AKG [extracellular]
   Genes: SLC22A8 or SLC22A6

167. Transport of 2-Oxoadipate by Alpha-Ketoglutarate Antiport (MAR09967), EC 3.1.1.4
   2-oxoadipate [cytosol] + AKG [extracellular] => AKG [cytosol] + 2-oxoadipate [extracellular] Closed in the default model.

168. MAR06028
   AKG [cytosol] + retinoate [extracellular] => AKG [extracellular] + retinoate [cytosol]
   Genes: SLC16A8 or SLC16A6 or SLC16A7 or SLC16A3 or SLC16A1 or SLC16A4 or SLC16A5
   Evidence: PMID 12739169 Closed in the default model.

169. Transport of Homovanillate by Oat3 (MAR11223)
   AKG [extracellular] + homovanillate [cytosol] <=> AKG [cytosol] + homovanillate [extracellular]
   Genes: SLC22A8
   Evidence: PMID 11967025, 12679720, 21865262

170. MAR09623
   AKG [cytosol] + dehydroepiandrosterone sulfate [extracellular] => AKG [extracellular] + dehydroepiandrosterone sulfate [cytosol]
   Genes: SLC22A7 or SLC22A11 Closed in the default model.

171. Transport of 3-Hydroxy-Glutarate, Extracellular, Antiport (MAR11518)
   AKG [extracellular] + 3-Hydroxy-Glutarate [cytosol] <=> AKG [cytosol] + 3-Hydroxy-Glutarate [extracellular]
   Genes: SLC22A8

172. MAR09624
   AKG [cytosol] + estrone 3-sulfate [extracellular] => AKG [extracellular] + estrone 3-sulfate [cytosol]
   Genes: SLC22A7 or SLC22A11 Closed in the default model.

173. Transport of 2-Hydroxy-Glutarate, Extracellular, Antiport (MAR11731)
   AKG [extracellular] + 2-Hydroxy-Glutarate [cytosol] => AKG [cytosol] + 2-Hydroxy-Glutarate [extracellular]
   Genes: SLC22A8 Closed in the default model.

174. MAR04851
   AKG [cytosol] + succinate [mitochondria] <=> AKG [mitochondria] + succinate [cytosol]
   Genes: SLC25A10
   Evidence: PMID 14598172, 17173541, 18406340, 10585886, 4424886, 4441366, 5099217, 8329439

175. MAR04852
   AKG [cytosol] + malate [mitochondria] <=> AKG [mitochondria] + malate [cytosol]
   Genes: SLC25A11
   Evidence: PMID 14598172, 17173541, 18406340, 10585886, 4424886, 4441366, 5099217, 8329439

176. MAR06286
   AKG [mitochondria] + citrate [cytosol] + H+ [cytosol] => AKG [cytosol] + citrate [mitochondria] + H+ [mitochondria]
   Genes: SLC25A1
   Evidence: PMID 14598172

177. MAR06330
   AKG [cytosol] + Pi [mitochondria] => AKG [mitochondria] + Pi [cytosol]
   Genes: SLC25A10
   Evidence: PMID 14598172, 10585886, 4424886, 4441366, 5099217, 8329439

178. MAR06289
   AKG [mitochondria] + H+ [cytosol] + isocitrate [cytosol] => AKG [cytosol] + H+ [mitochondria] + isocitrate [mitochondria]
   Genes: SLC25A1
   Evidence: PMID 14598172

179. MAR00713
   AKG [cytosol] + isocitrate [peroxisome] => AKG [peroxisome] + isocitrate [cytosol]
   Genes: HIF1A
   Evidence: PMID 16919238, 14598172, 18406340, 8132483, 16919238, 17173541

180. MAR07797
   AKG [cytosol] <=> AKG [peroxisome]

181. MAR04972
   citrate [cytosol] + isocitrate [mitochondria] <=> citrate [mitochondria] + isocitrate [cytosol]
   Genes: SLC25A1
   Evidence: PMID 14598172

182. MAR04964
   citrate [mitochondria] + H+ [mitochondria] + malate [cytosol] => citrate [cytosol] + H+ [cytosol] + malate [mitochondria]
   Genes: SLC25A1
   Evidence: PMID 14598172, 18406340, 8132483, 16919238, 17173541

183. MAR04971
   citrate [mitochondria] + PEP [cytosol] <=> citrate [cytosol] + PEP [mitochondria]
   Genes: SLC25A1
   Evidence: PMID 14598172

184. MAR06276
   cis-aconitate [cytosol] + citrate [mitochondria] <=> cis-aconitate [mitochondria] + citrate [cytosol]
   Genes: SLC25A1
   Evidence: PMID 14598172

185. MAR06277
   cis-aconitate [cytosol] + isocitrate [mitochondria] <=> cis-aconitate [mitochondria] + isocitrate [cytosol]
   Genes: SLC25A1
   Evidence: PMID 14598172

186. MAR06298
   cis-aconitate [mitochondria] + PEP [cytosol] <=> cis-aconitate [cytosol] + PEP [mitochondria]
   Genes: SLC25A1
   Evidence: PMID 14598172

187. MAR06293
   AKG [mitochondria] + cis-aconitate [cytosol] + H+ [cytosol] => AKG [cytosol] + cis-aconitate [mitochondria] + H+ [mitochondria]
   Genes: SLC25A1
   Evidence: PMID 14598172

188. Mitochondrial Carrier (Mc) Tcdb:2.A.29.7.2 (MAR02303)
   AKG [cytosol] + isocitrate [mitochondria] <=> AKG [mitochondria] + isocitrate [cytosol]
   Genes: SLC25A1
   Evidence: PMID 14598172, 16919238, 17173541, 18406340, 8132483

189. Mitochondrial Carrier (Mc) Tcdb:2.A.29.7.2 (MAR02405)
   AKG [cytosol] + citrate [mitochondria] <=> AKG [mitochondria] + citrate [cytosol]
   Genes: SLC25A1
   Evidence: PMID 14598172, 16919238, 17173541, 18406340, 8132483

190. Mitochondrial Carrier (Mc) Tcdb:2.A.29.7.2 (MAR02416)
   AKG [cytosol] + cis-aconitate [mitochondria] <=> AKG [mitochondria] + cis-aconitate [cytosol]
   Genes: SLC25A1
   Evidence: PMID 14598172, 16919238, 17173541, 18406340, 8132483

191. MAR06294
   cis-aconitate [cytosol] + H+ [cytosol] + succinate [mitochondria] => cis-aconitate [mitochondria] + H+ [mitochondria] + succinate [cytosol]
   Genes: SLC25A1
   Evidence: PMID 14598172

192. Mitochondrial Carrier (Mc) Tcdb:2.A.29.7.2 (MAR02418)
   cis-aconitate [mitochondria] + succinate [cytosol] <=> cis-aconitate [cytosol] + succinate [mitochondria]
   Genes: SLC25A1
   Evidence: PMID 14598172, 16919238, 17173541, 18406340, 8132483

193. MAR06295
   cis-aconitate [cytosol] + H+ [cytosol] + malate [mitochondria] => cis-aconitate [mitochondria] + H+ [mitochondria] + malate [cytosol]
   Genes: SLC25A1
   Evidence: PMID 14598172

194. Mitochondrial Carrier (Mc) Tcdb:2.A.29.7.2 (MAR02420)
   cis-aconitate [mitochondria] + malate [cytosol] <=> cis-aconitate [cytosol] + malate [mitochondria]
   Genes: SLC25A1
   Evidence: PMID 14598172, 16919238, 17173541, 18406340, 8132483

195. MAR06296
   cis-aconitate [cytosol] + H+ [cytosol] + oxalate [mitochondria] => cis-aconitate [mitochondria] + H+ [mitochondria] + oxalate [cytosol]
   Genes: SLC25A1
   Evidence: PMID 14598172

196. Mitochondrial Carrier (Mc) Tcdb:2.A.29.7.2 (MAR02422)
   cis-aconitate [mitochondria] + oxalate [cytosol] <=> cis-aconitate [cytosol] + oxalate [mitochondria]
   Genes: SLC25A1
   Evidence: PMID 14598172, 16919238, 17173541, 18406340, 8132483

197. Transport of Cis-Aconitate, Extracellular (MAR09928)
   cis-aconitate [cytosol] + 3 Na+ [cytosol] => 3 Na+ [extracellular] + cis-aconitate [extracellular] Closed in the default model.

198. MAR06288
   citrate [cytosol] + H+ [cytosol] + oxalate [mitochondria] => citrate [mitochondria] + H+ [mitochondria] + oxalate [cytosol]
   Genes: SLC25A1
   Evidence: PMID 14598172

199. MAR04957
   citrate [mitochondria] => citrate [cytosol] Closed in the default model.

200. MAR06287
   citrate [cytosol] + H+ [cytosol] + succinate [mitochondria] => citrate [mitochondria] + H+ [mitochondria] + succinate [cytosol]
   Genes: SLC25A1
   Evidence: PMID 14598172

201. Citrate Transport, Mitochondrial (MAR00125), EC 4.2.1.56
   citrate [cytosol] + malate [mitochondria] <=> citrate [mitochondria] + malate [cytosol]
   Genes: SLC25A1
   Evidence: PMID 14598172

202. Mitochondrial Carrier (Mc) Tcdb:2.A.29.7.2 (MAR02220)
   citrate [cytosol] + succinate [mitochondria] <=> citrate [mitochondria] + succinate [cytosol]
   Genes: SLC25A1
   Evidence: PMID 14598172, 16919238, 17173541, 18406340, 8132483

203. Mitochondrial Carrier (Mc) Tcdb:2.A.29.7.2 (MAR02406)
   citrate [mitochondria] + oxalate [cytosol] <=> citrate [cytosol] + oxalate [mitochondria]
   Genes: SLC25A1
   Evidence: PMID 14598172, 16919238, 17173541, 18406340, 8132483

204. MAR06292
   H+ [cytosol] + isocitrate [cytosol] + oxalate [mitochondria] => H+ [mitochondria] + isocitrate [mitochondria] + oxalate [cytosol]
   Genes: SLC25A1
   Evidence: PMID 14598172

205. MAR06297
   isocitrate [mitochondria] + PEP [cytosol] <=> isocitrate [cytosol] + PEP [mitochondria]
   Genes: SLC25A1
   Evidence: PMID 14598172

206. MAR06290
   H+ [cytosol] + isocitrate [cytosol] + succinate [mitochondria] => H+ [mitochondria] + isocitrate [mitochondria] + succinate [cytosol]
   Genes: SLC25A1
   Evidence: PMID 14598172

207. Mitochondrial Carrier (Mc) Tcdb:2.A.29.7.2 (MAR02216)
   isocitrate [mitochondria] + malate [cytosol] <=> isocitrate [cytosol] + malate [mitochondria]
   Genes: SLC25A1
   Evidence: PMID 14598172, 16919238, 17173541, 18406340, 8132483

208. MAR06291
   H+ [cytosol] + isocitrate [cytosol] + malate [mitochondria] => H+ [mitochondria] + isocitrate [mitochondria] + malate [cytosol]
   Genes: SLC25A1
   Evidence: PMID 14598172

209. Mitochondrial Carrier (Mc) Tcdb:2.A.29.7.2 (MAR02413)
   isocitrate [mitochondria] + succinate [cytosol] <=> isocitrate [cytosol] + succinate [mitochondria]
   Genes: SLC25A1
   Evidence: PMID 14598172, 16919238, 17173541, 18406340, 8132483

210. MAR06986
   isocitrate [cytosol] <=> isocitrate [peroxisome]

211. Mitochondrial Carrier (Mc) Tcdb:2.A.29.7.2 (MAR02414)
   isocitrate [mitochondria] + oxalate [cytosol] <=> isocitrate [cytosol] + oxalate [mitochondria]
   Genes: SLC25A1
   Evidence: PMID 14598172, 16919238, 17173541, 18406340, 8132483

212. Transport of Isocitrate (MAR09831)
   isocitrate [extracellular] <=> isocitrate [cytosol]

213. MAR04854
   fumarate [cytosol] + succinate [mitochondria] <=> fumarate [mitochondria] + succinate [cytosol]
   Genes: SLC25A10
   Evidence: PMID 14598172, 17173541, 18406340, 10585886, 4424886, 4441366, 5099217, 8329439

214. MAR04855
   fumarate [cytosol] + malate [mitochondria] <=> fumarate [mitochondria] + malate [cytosol]
   Genes: SLC25A11
   Evidence: PMID 14598172, 17173541, 18406340, 10585886, 4424886, 4441366, 5099217, 8329439

215. MAR06521
   fumarate [cytosol] + thiosulfate [mitochondria] <=> fumarate [mitochondria] + thiosulfate [cytosol]
   Genes: SLC25A10

216. MAR08741
   fumarate [cytosol] + sulfite [mitochondria] <=> fumarate [mitochondria] + sulfite [cytosol]
   Genes: SLC25A10

217. MAR08742
   fumarate [cytosol] + sulfate [mitochondria] <=> fumarate [mitochondria] + sulfate [cytosol]
   Genes: SLC25A10

218. MAR01913
   2 ATP [cytosol] + 2 H2O [cytosol] + sulfate [cytosol] => 2 ADP [cytosol] + 2 H+ [cytosol] + 2 Pi [cytosol] + sulfate [extracellular]
   Evidence: PMID 15297262 Closed in the default model.

219. MAR04946
   2 HCO3- [cytosol] + sulfate [extracellular] => 2 HCO3- [extracellular] + sulfate [cytosol]
   Genes: SLC26A3 or SLC26A8 or SLC26A1 or SLC26A7 or SLC26A2 or SLC26A9 or SLC26A11
   Evidence: PMID 12759755 Closed in the default model.

220. MAR06221
   GSH [cytosol] + HCO3- [cytosol] + leukotriene A4 [extracellular] <=> GSH [extracellular] + HCO3- [extracellular] + leukotriene A4 [cytosol]
   Genes: SLCO2A1
   Evidence: PMID 11076394, 11076396, 14579113

221. MAR06222
   GSH [cytosol] + HCO3- [cytosol] + leukotriene B4 [extracellular] <=> GSH [extracellular] + HCO3- [extracellular] + leukotriene B4 [cytosol]
   Genes: SLCO2A1
   Evidence: PMID 11076394, 11076396, 14579113

222. MAR06224
   GSH [cytosol] + HCO3- [cytosol] + prostaglandin A1 [extracellular] <=> GSH [extracellular] + HCO3- [extracellular] + prostaglandin A1 [cytosol]
   Genes: SLCO2A1
   Evidence: PMID 11076394, 11076396, 14579113

223. MAR06225
   GSH [cytosol] + HCO3- [cytosol] + prostaglandin A2 [extracellular] <=> GSH [extracellular] + HCO3- [extracellular] + prostaglandin A2 [cytosol]
   Genes: SLCO2A1
   Evidence: PMID 11076394, 11076396, 14579113

224. MAR06227
   GSH [cytosol] + HCO3- [cytosol] + prostaglandin B2 [extracellular] <=> GSH [extracellular] + HCO3- [extracellular] + prostaglandin B2 [cytosol]
   Genes: SLCO2A1
   Evidence: PMID 11076394, 11076396, 14579113

225. MAR06231
   GSH [cytosol] + HCO3- [cytosol] + prostaglandin D2 [extracellular] <=> GSH [extracellular] + HCO3- [extracellular] + prostaglandin D2 [cytosol]
   Genes: SLCO2A1
   Evidence: PMID 11076394, 11076396, 14579113

226. MAR06233
   GSH [cytosol] + HCO3- [cytosol] + prostaglandin E1 [extracellular] <=> GSH [extracellular] + HCO3- [extracellular] + prostaglandin E1 [cytosol]
   Genes: SLCO2A1
   Evidence: PMID 11076394, 11076396, 14579113

227. MAR06234
   GSH [cytosol] + HCO3- [cytosol] + prostaglandin E3 [extracellular] <=> GSH [extracellular] + HCO3- [extracellular] + prostaglandin E3 [cytosol]
   Genes: SLCO2A1
   Evidence: PMID 11076394, 11076396, 14579113

228. MAR06236
   GSH [cytosol] + HCO3- [cytosol] + prostaglandin F2alpha [extracellular] <=> GSH [extracellular] + HCO3- [extracellular] + prostaglandin F2alpha [cytosol]
   Genes: SLCO2A1
   Evidence: PMID 11076394, 11076396, 14579113

229. MAR06238
   GSH [cytosol] + HCO3- [cytosol] + prostaglandin G2 [extracellular] <=> GSH [extracellular] + HCO3- [extracellular] + prostaglandin G2 [cytosol]
   Genes: SLCO2A1
   Evidence: PMID 11076394, 11076396, 14579113

230. Resistance-Nodulation-Cell Division (Rnd) Tcdb:2.A.60.1.2 (MAR02402)
   GSH [cytosol] + HCO3- [cytosol] + 10-HETE [extracellular] <=> 10-HETE [cytosol] + GSH [extracellular] + HCO3- [extracellular]
   Genes: SLCO2A1
   Evidence: PMID 11076394, 11076396, 14579113

231. Transport of W-Hydroxyl Arachidonic Acid, Active Transport (MAR10409)
   10-HETE [cytosol] + ATP [cytosol] + H2O [cytosol] => ADP [cytosol] + H+ [cytosol] + Pi [cytosol] + 10-HETE [extracellular]
   Evidence: PMID 24653705, 9831619, 5555776, 23104810 Closed in the default model.

232. Resistance-Nodulation-Cell Division (Rnd) Tcdb:2.A.60.1.5 (MAR02396)
   glutathionyl-leukotriene C4 [cytosol] + HCO3- [cytosol] + 10-HETE [extracellular] => 10-HETE [cytosol] + glutathionyl-leukotriene C4 [extracellular] + HCO3- [extracellular]
   Genes: SLCO1B1
   Evidence: PMID 11076396, 14579113 Closed in the default model.

233. Transport of W-Hydroxyl Arachidonic Acid, Diffusion (MAR10410)
   10-HETE [cytosol] => 10-HETE [extracellular] Closed in the default model.

234. Resistance-Nodulation-Cell Division (Rnd) Tcdb:2.A.60.1.5 (MAR02398)
   HCO3- [cytosol] + S-glutathionyl-2-4-dinitrobenzene [cytosol] + 10-HETE [extracellular] => 10-HETE [cytosol] + HCO3- [extracellular] + S-glutathionyl-2-4-dinitrobenzene [extracellular]
   Genes: SLCO1B1
   Evidence: PMID 11076396, 14579113 Closed in the default model.

235. Transport of Phosphoenolpyruvate (MAR09112), EC 1.5.1.2
   HCO3- [extracellular] + PEP [cytosol] <=> HCO3- [cytosol] + PEP [extracellular]

236. MAR01900
   HCO3- [cytosol] + noradrenaline [extracellular] + S-glutathionyl-ethacrynic acid [cytosol] => HCO3- [extracellular] + noradrenaline [cytosol] + S-glutathionyl-ethacrynic acid [extracellular]
   Genes: SLC7A9 or SLCO1A2 or SLCO1B3
   Evidence: PMID 14579113 Closed in the default model.

237. Transport of Deoxycholate, Antiport with Bicarbonate (MAR10015)
   3alpha,12alpha-dihydroxy-5beta-cholanate [cytosol] + HCO3- [extracellular] <=> HCO3- [cytosol] + 3alpha,12alpha-dihydroxy-5beta-cholanate [extracellular]
   Evidence: PMID 9334206

238. MAR01901
   glutathionyl-leukotriene C4 [cytosol] + HCO3- [cytosol] + serotonin [extracellular] => glutathionyl-leukotriene C4 [extracellular] + HCO3- [extracellular] + serotonin [cytosol]
   Genes: SLC7A9 or SLCO1A2 or SLCO1B3
   Evidence: PMID 14579113 Closed in the default model.

239. Transport of Taurodeoxycholate, Antiport with Bicarbonate (MAR10021)
   HCO3- [extracellular] + taurodeoxycholate [cytosol] <=> HCO3- [cytosol] + taurodeoxycholate [extracellular]
   Evidence: PMID 9334206

240. MAR01902
   HCO3- [cytosol] + serotonin [extracellular] + S-glutathionyl-2-4-dinitrobenzene [cytosol] => HCO3- [extracellular] + serotonin [cytosol] + S-glutathionyl-2-4-dinitrobenzene [extracellular]
   Genes: SLC7A9 or SLCO1A2 or SLCO1B3
   Evidence: PMID 14579113 Closed in the default model.

241. Transport of 5Beta-Cholestane-3Alpha, 7Alpha, 12Alpha, 24S, 25-Pentol, Atiport with Bicarbonate (MAR10156)
   HCO3- [extracellular] + 5beta-cholestane-3alpha,7alpha,12alpha,24s,25-pentol [cytosol] => HCO3- [cytosol] + 5beta-cholestane-3alpha,7alpha,12alpha,24s,25-pentol [extracellular]
   Evidence: PMID 9334206 Closed in the default model.

242. MAR01903
   HCO3- [cytosol] + serotonin [extracellular] + S-glutathionyl-ethacrynic acid [cytosol] => HCO3- [extracellular] + serotonin [cytosol] + S-glutathionyl-ethacrynic acid [extracellular]
   Genes: SLC7A9 or SLCO1A2 or SLCO1B3
   Evidence: PMID 14579113 Closed in the default model.

243. Malonate Transport, Antiport with Bicarbonate (MAR10362)
   HCO3- [extracellular] + malonate [cytosol] => HCO3- [cytosol] + malonate [extracellular]
   Evidence: PMID 3627105 Closed in the default model.

244. MAR01904
   acetylcholine [extracellular] + glutathionyl-leukotriene C4 [cytosol] + HCO3- [cytosol] => acetylcholine [cytosol] + glutathionyl-leukotriene C4 [extracellular] + HCO3- [extracellular]
   Genes: SLC7A9 or SLCO1A2 or SLCO1B3
   Evidence: PMID 14579113 Closed in the default model.

245. MAR06245
   acetylcholine [cytosol] => acetylcholine [extracellular]
   Genes: SLC22A2 or SLC22A3 or SLC22A1
   Evidence: PMID 12883891 Closed in the default model.

246. MAR01905
   acetylcholine [extracellular] + HCO3- [cytosol] + S-glutathionyl-2-4-dinitrobenzene [cytosol] => acetylcholine [cytosol] + HCO3- [extracellular] + S-glutathionyl-2-4-dinitrobenzene [extracellular]
   Genes: SLC7A9 or SLCO1A2 or SLCO1B3
   Evidence: PMID 14579113 Closed in the default model.

247. MAR07681
   3 acetylcholine [cytosol] + 2 ATP [cytosol] + 2 H2O [cytosol] => 3 acetylcholine [extracellular] + 2 ADP [cytosol] + 2 H+ [cytosol] + 2 Pi [cytosol]
   Genes: SLC18A3 Closed in the default model.

248. MAR01906
   acetylcholine [extracellular] + HCO3- [cytosol] + S-glutathionyl-ethacrynic acid [cytosol] => acetylcholine [cytosol] + HCO3- [extracellular] + S-glutathionyl-ethacrynic acid [extracellular]
   Genes: SLC7A9 or SLCO1A2 or SLCO1B3
   Evidence: PMID 14579113 Closed in the default model.

249. MAR08363
   acetylcholine [cytosol] => acetylcholine [nucleus] Closed in the default model.

250. Acetylcholine Secretion via Secretory Vesicle (ATP Driven) (MAR00058)
   acetylcholine [cytosol] + ATP [cytosol] + H2O [cytosol] => acetylcholine [extracellular] + ADP [cytosol] + H+ [cytosol] + Pi [cytosol]
   Genes: SLC18A3
   Evidence: PMID 12827358, 15383652 Closed in the default model.

251. MAR06216
   acetylcholine [extracellular] + GSH [cytosol] + HCO3- [cytosol] => acetylcholine [cytosol] + GSH [extracellular] + HCO3- [extracellular]
   Genes: SLCO1A2 and SLCO1B3
   Evidence: PMID 14579113 Closed in the default model.

252. 12-Dehydrocholic acid transport via bicarbonate countertransport (MAR12143)
   HCO3- [cytosol] + 12-Dehydrocholic acid; 12-Oxodeoxycholic acid; 12oxo-3alpha,7alpha-Dihydroxy-5beta-cholan-24-oic acid [extracellular] <=> HCO3- [extracellular] + 12-Dehydrocholic acid; 12-Oxodeoxycholic acid; 12oxo-3alpha,7alpha-Dihydroxy-5beta-cholan-24-oic acid [cytosol]
   Genes: SLCO1B3 or SLCO1B1 or SLC51A or SLC51B
   Evidence: PMID 25210150, 26579438

253. 12-Dehydrocholic acid ABC bile acid transporter (MAR12142)
   ATP [cytosol] + H2O [cytosol] + 12-Dehydrocholic acid; 12-Oxodeoxycholic acid; 12oxo-3alpha,7alpha-Dihydroxy-5beta-cholan-24-oic acid [cytosol] => ADP [cytosol] + H+ [cytosol] + Pi [cytosol] + 12-Dehydrocholic acid; 12-Oxodeoxycholic acid; 12oxo-3alpha,7alpha-Dihydroxy-5beta-cholan-24-oic acid [extracellular]
   Genes: ABCC2 or ABCB11 or ABCC3 or ABCC4
   Evidence: PMID 25210150, 26579438, 23506869

254. 12-Dehydrocholic acid transport via sodium cotransport (MAR12144)
   2 Na+ [extracellular] + 12-Dehydrocholic acid; 12-Oxodeoxycholic acid; 12oxo-3alpha,7alpha-Dihydroxy-5beta-cholan-24-oic acid [extracellular] => 2 Na+ [cytosol] + 12-Dehydrocholic acid; 12-Oxodeoxycholic acid; 12oxo-3alpha,7alpha-Dihydroxy-5beta-cholan-24-oic acid [cytosol]
   Genes: SLC10A1 or SLC10A2
   Evidence: PMID 25210150, 26579438 Closed in the default model.

255. 3-Dehydrochenodeoxycholic acid transport via bicarbonate countertransport (MAR12148)
   HCO3- [cytosol] + 3-Dehydrochenodeoxychollyc acid; 7oxo-3alpha-hydroxy-5beta-cholan-24-oic acid [extracellular] <=> HCO3- [extracellular] + 3-Dehydrochenodeoxychollyc acid; 7oxo-3alpha-hydroxy-5beta-cholan-24-oic acid [cytosol]
   Genes: SLCO1B3 or SLCO1B1 or SLC51A or SLC51B
   Evidence: PMID 25210150, 26579438

256. 3-Dehydrocholic acid  transport via bicarbonate countertransport (MAR12151)
   HCO3- [cytosol] + 3-Dehydrocholic acid; 3oxo-7alpha,12alpha-Dihydroxy-5beta-cholan-24-oic acid [extracellular] <=> HCO3- [extracellular] + 3-Dehydrocholic acid; 3oxo-7alpha,12alpha-Dihydroxy-5beta-cholan-24-oic acid [cytosol]
   Genes: SLCO1B3 or SLCO1B1 or SLC51A or SLC51B
   Evidence: PMID 25210150, 26579438

257. 3-dehydro-deoxycholic acid transport via bicarbonate countertransport (MAR12155)
   HCO3- [cytosol] + 3-dehydro-Deoxycholate [extracellular] <=> HCO3- [extracellular] + 3-dehydro-Deoxycholate [cytosol]
   Genes: SLCO1B3 or SLCO1B1 or SLC51A or SLC51B
   Evidence: PMID 25210150, 26579438

258. 3-dehydro-lithocholic acid transport via bicarbonate countertransport (MAR12159)
   HCO3- [cytosol] + 3-dehydro-Lithocholate [extracellular] <=> HCO3- [extracellular] + 3-dehydro-Lithocholate [cytosol]
   Genes: SLCO1B3 or SLCO1B1 or SLC51A or SLC51B
   Evidence: PMID 25210150, 26579438

259. 7-Dehydrochenodeoxycholic acid transport via bicarbonate countertransport (MAR12162)
   HCO3- [cytosol] + 7-Dehydrochenodeoxycholic acid; 7oxo-3alpha-hydroxy-5beta-cholan-24-oic acid [extracellular] <=> HCO3- [extracellular] + 7-Dehydrochenodeoxycholic acid; 7oxo-3alpha-hydroxy-5beta-cholan-24-oic acid [cytosol]
   Genes: SLCO1B3 or SLCO1B1 or SLC51A or SLC51B
   Evidence: PMID 25210150, 26579438

260. 7-Dehydrocholic acid transport via bicarbonate countertransport (MAR12165)
   HCO3- [cytosol] + 7-Dehydrocholic acid; 7-Oxodeoxycholic acid; 7oxo-3alpha,12alpha-Dihydroxy-5beta-cholan-24-oic acid [extracellular] <=> HCO3- [extracellular] + 7-Dehydrocholic acid; 7-Oxodeoxycholic acid; 7oxo-3alpha,12alpha-Dihydroxy-5beta-cholan-24-oic acid [cytosol]
   Genes: SLCO1B3 or SLCO1B1 or SLC51A or SLC51B
   Evidence: PMID 25210150, 26579438

261. Coprostanol transport via bicarbonate countertransport (MAR12185)
   HCO3- [cytosol] + Coprostanol [extracellular] <=> HCO3- [extracellular] + Coprostanol [cytosol]
   Genes: SLCO1B3 or SLCO1B1 or SLC51A or SLC51B
   Evidence: PMID 25210150, 26579438

262. hyocholic acid transport via bicarbonate countertransport (MAR12263)
   HCO3- [cytosol] + Hyocholic acid; gamma-Muricholate [extracellular] <=> HCO3- [extracellular] + Hyocholic acid; gamma-Muricholate [cytosol]
   Genes: SLCO1B3 or SLCO1B1 or SLC51A or SLC51B
   Evidence: PMID 25210150, 26579438

263. Isochenodeoxycholic acid transport via bicarbonate countertransport (MAR12267)
   HCO3- [cytosol] + Isochenodeoxycholic acid; 3beta,7alpha-Dihydroxy-5beta-cholanic acid [extracellular] <=> HCO3- [extracellular] + Isochenodeoxycholic acid; 3beta,7alpha-Dihydroxy-5beta-cholanic acid [cytosol]
   Genes: SLCO1B3 or SLCO1B1 or SLC51A or SLC51B
   Evidence: PMID 25210150, 26579438

264. Isocholic acid transport via bicarbonate countertransport (MAR12270)
   HCO3- [cytosol] + Isochenodeoxycholic acid; 3beta,7alpha,12alpha-Trihydroxy-5beta-cholanic acid [extracellular] <=> HCO3- [extracellular] + Isochenodeoxycholic acid; 3beta,7alpha,12alpha-Trihydroxy-5beta-cholanic acid [cytosol]
   Genes: SLCO1B3 or SLCO1B1 or SLC51A or SLC51B
   Evidence: PMID 25210150, 26579438

265. taurohyocholic acid transport via bicarbonate countertransport (MAR12295)
   HCO3- [cytosol] + Taurohyocholic acid; N-(3alpha,6alpha,7alpha-Trihydroxy-5beta-cholan-24-oyl)taurine [extracellular] <=> HCO3- [extracellular] + Taurohyocholic acid; N-(3alpha,6alpha,7alpha-Trihydroxy-5beta-cholan-24-oyl)taurine [cytosol]
   Genes: SLCO1B3 or SLCO1B1 or SLC51A or SLC51B
   Evidence: PMID 25210150, 26579438

266. Ursocholic acid transport via bicarbonate countertransport (MAR12301)
   HCO3- [cytosol] + Ursocholic acid; 3alpha,7beta,12alpha-Trihydroxy-5beta-cholan-24-oic acid; 3alpha,7beta,12alpha-Trihydroxy-5beta-cholanic acid; 7beta-Hydroxyisocholic acid; 7-Epicholic acid [extracellular] <=> HCO3- [extracellular] + Ursocholic acid; 3alpha,7beta,12alpha-Trihydroxy-5beta-cholan-24-oic acid; 3alpha,7beta,12alpha-Trihydroxy-5beta-cholanic acid; 7beta-Hydroxyisocholic acid; 7-Epicholic acid [cytosol]
   Genes: SLCO1B3 or SLCO1B1 or SLC51A or SLC51B
   Evidence: PMID 25210150, 26579438

267. Ursodeoxycholic acid 3-sulfate transport via bicarbonate countertransport (MAR12304)
   HCO3- [cytosol] + Ursodeoxycholic acid 3-sulfate [extracellular] <=> HCO3- [extracellular] + Ursodeoxycholic acid 3-sulfate [cytosol]
   Genes: SLCO1B3 or SLCO1B1
   Evidence: PMID 19131563

268. Ursodeoxycholic acid transport via bicarbonate countertransport (MAR12306)
   HCO3- [cytosol] + ursodeoxycholate [extracellular] <=> HCO3- [extracellular] + ursodeoxycholate [cytosol]
   Genes: SLCO1B3 or SLCO1B1 or SLC51A or SLC51B
   Evidence: PMID 25210150, 26579438

269. Transport of Bile Acid, Ursodeoxycholate, Active Transport (MAR10453)
   ATP [cytosol] + H2O [cytosol] + ursodeoxycholate [cytosol] => ADP [cytosol] + H+ [cytosol] + Pi [cytosol] + ursodeoxycholate [extracellular]
   Genes: ABCC2 or ABCB11 or ABCC3 or ABCC4
   Evidence: PMID 19498215 Closed in the default model.

270. MAR06077
   glutathionyl-leukotriene C4 [cytosol] + HCO3- [cytosol] + ursodeoxycholate [extracellular] => glutathionyl-leukotriene C4 [extracellular] + HCO3- [extracellular] + ursodeoxycholate [cytosol]
   Genes: SLCO1A2 and SLCO1B3
   Evidence: PMID 11076394, 11076396, 14579113 Closed in the default model.

271. MAR06078
   HCO3- [cytosol] + S-glutathionyl-2-4-dinitrobenzene [cytosol] + ursodeoxycholate [extracellular] => HCO3- [extracellular] + S-glutathionyl-2-4-dinitrobenzene [extracellular] + ursodeoxycholate [cytosol]
   Genes: SLCO1A2 and SLCO1B3
   Evidence: PMID 11076394, 11076396, 14579113 Closed in the default model.

272. MAR06079
   HCO3- [cytosol] + S-glutathionyl-ethacrynic acid [cytosol] + ursodeoxycholate [extracellular] => HCO3- [extracellular] + S-glutathionyl-ethacrynic acid [extracellular] + ursodeoxycholate [cytosol]
   Genes: SLCO1A2 and SLCO1B3
   Evidence: PMID 11076394, 11076396, 14579113 Closed in the default model.

273. Ursodeoxycholic acid transport via sodium cotransport (MAR12307)
   2 Na+ [extracellular] + ursodeoxycholate [extracellular] => 2 Na+ [cytosol] + ursodeoxycholate [cytosol]
   Genes: SLC10A1 or SLC10A2
   Evidence: PMID 25210150, 26579438 Closed in the default model.

274. Ursodeoxycholic acid 3-sulfate ABC bile acid transporter (MAR12303)
   ATP [cytosol] + H2O [cytosol] + Ursodeoxycholic acid 3-sulfate [cytosol] => ADP [cytosol] + H+ [cytosol] + Pi [cytosol] + Ursodeoxycholic acid 3-sulfate [extracellular]
   Genes: ABCC2 or ABCC3 or ABCG2 or ABCC4
   Evidence: PMID 19131563, 25210150 Closed in the default model.

275. Ursocholic acid ABC bile acid transporter (MAR12300)
   ATP [cytosol] + H2O [cytosol] + Ursocholic acid; 3alpha,7beta,12alpha-Trihydroxy-5beta-cholan-24-oic acid; 3alpha,7beta,12alpha-Trihydroxy-5beta-cholanic acid; 7beta-Hydroxyisocholic acid; 7-Epicholic acid [cytosol] => ADP [cytosol] + H+ [cytosol] + Pi [cytosol] + Ursocholic acid; 3alpha,7beta,12alpha-Trihydroxy-5beta-cholan-24-oic acid; 3alpha,7beta,12alpha-Trihydroxy-5beta-cholanic acid; 7beta-Hydroxyisocholic acid; 7-Epicholic acid [extracellular]
   Genes: ABCC2 or ABCB11 or ABCC3 or ABCC4
   Evidence: PMID 25210150, 26579438, 23506869

276. Ursocholic acid transport via sodium cotransport (MAR12302)
   2 Na+ [extracellular] + Ursocholic acid; 3alpha,7beta,12alpha-Trihydroxy-5beta-cholan-24-oic acid; 3alpha,7beta,12alpha-Trihydroxy-5beta-cholanic acid; 7beta-Hydroxyisocholic acid; 7-Epicholic acid [extracellular] => 2 Na+ [cytosol] + Ursocholic acid; 3alpha,7beta,12alpha-Trihydroxy-5beta-cholan-24-oic acid; 3alpha,7beta,12alpha-Trihydroxy-5beta-cholanic acid; 7beta-Hydroxyisocholic acid; 7-Epicholic acid [cytosol]
   Genes: SLC10A1 or SLC10A2
   Evidence: PMID 25210150, 26579438 Closed in the default model.

277. taurohyocholic acid ABC bile acid transporter (MAR12294)
   ATP [cytosol] + H2O [cytosol] + Taurohyocholic acid; N-(3alpha,6alpha,7alpha-Trihydroxy-5beta-cholan-24-oyl)taurine [cytosol] => ADP [cytosol] + H+ [cytosol] + Pi [cytosol] + Taurohyocholic acid; N-(3alpha,6alpha,7alpha-Trihydroxy-5beta-cholan-24-oyl)taurine [extracellular]
   Genes: ABCC2 or ABCB11 or ABCC3
   Evidence: PMID 25210150, 26579438

278. taurohyocholic acid transport via sodium cotransport (MAR12296)
   2 Na+ [extracellular] + Taurohyocholic acid; N-(3alpha,6alpha,7alpha-Trihydroxy-5beta-cholan-24-oyl)taurine [extracellular] => 2 Na+ [cytosol] + Taurohyocholic acid; N-(3alpha,6alpha,7alpha-Trihydroxy-5beta-cholan-24-oyl)taurine [cytosol]
   Genes: SLC10A1 or SLC10A2
   Evidence: PMID 25210150, 26579438 Closed in the default model.

279. Isocholic acid ABC bile acid transporter (MAR12269)
   ATP [cytosol] + H2O [cytosol] + Isochenodeoxycholic acid; 3beta,7alpha,12alpha-Trihydroxy-5beta-cholanic acid [cytosol] => ADP [cytosol] + H+ [cytosol] + Pi [cytosol] + Isochenodeoxycholic acid; 3beta,7alpha,12alpha-Trihydroxy-5beta-cholanic acid [extracellular]
   Genes: ABCC2 or ABCB11 or ABCC3 or ABCC4
   Evidence: PMID 25210150, 26579438, 23506869

280. Isocholic acid transport via sodium cotransport (MAR12271)
   2 Na+ [extracellular] + Isochenodeoxycholic acid; 3beta,7alpha,12alpha-Trihydroxy-5beta-cholanic acid [extracellular] => 2 Na+ [cytosol] + Isochenodeoxycholic acid; 3beta,7alpha,12alpha-Trihydroxy-5beta-cholanic acid [cytosol]
   Genes: SLC10A1 or SLC10A2
   Evidence: PMID 25210150, 26579438 Closed in the default model.

281. Isochenodeoxycholic acid ABC bile acid transporter (MAR12266)
   ATP [cytosol] + H2O [cytosol] + Isochenodeoxycholic acid; 3beta,7alpha-Dihydroxy-5beta-cholanic acid [cytosol] => ADP [cytosol] + H+ [cytosol] + Pi [cytosol] + Isochenodeoxycholic acid; 3beta,7alpha-Dihydroxy-5beta-cholanic acid [extracellular]
   Genes: ABCC2 or ABCB11 or ABCC3 or ABCC4
   Evidence: PMID 25210150, 26579438, 23506869

282. Isochenodeoxycholic acid transport via sodium cotransport (MAR12268)
   2 Na+ [extracellular] + Isochenodeoxycholic acid; 3beta,7alpha-Dihydroxy-5beta-cholanic acid [extracellular] => 2 Na+ [cytosol] + Isochenodeoxycholic acid; 3beta,7alpha-Dihydroxy-5beta-cholanic acid [cytosol]
   Genes: SLC10A1 or SLC10A2
   Evidence: PMID 25210150, 26579438 Closed in the default model.

283. hyocholic acid ABC bile acid transporter (MAR12262)
   ATP [cytosol] + H2O [cytosol] + Hyocholic acid; gamma-Muricholate [cytosol] => ADP [cytosol] + H+ [cytosol] + Pi [cytosol] + Hyocholic acid; gamma-Muricholate [extracellular]
   Genes: ABCC2 or ABCB11 or ABCC3
   Evidence: PMID 25210150, 26579438

284. hyocholic acid transport via sodium cotransport (MAR12264)
   2 Na+ [extracellular] + Hyocholic acid; gamma-Muricholate [extracellular] => 2 Na+ [cytosol] + Hyocholic acid; gamma-Muricholate [cytosol]
   Genes: SLC10A1 or SLC10A2
   Evidence: PMID 25210150, 26579438 Closed in the default model.

285. Bile salt transport (hyocholic acid) (MAR12265)
   Hyocholic acid; gamma-Muricholate [cytosol] => Hyocholic acid; gamma-Muricholate [endoplasmic reticulum]
   Evidence: PMID 15975683 Closed in the default model.

286. Coprostanol ABC bile acid transporter (MAR12184)
   ATP [cytosol] + H2O [cytosol] + Coprostanol [cytosol] => ADP [cytosol] + H+ [cytosol] + Pi [cytosol] + Coprostanol [extracellular]
   Genes: ABCC2 or ABCB11 or ABCC3 or ABCC4
   Evidence: PMID 25210150, 26579438, 23506869

287. Coprostanol transport via sodium cotransport (MAR12186)
   2 Na+ [extracellular] + Coprostanol [extracellular] => 2 Na+ [cytosol] + Coprostanol [cytosol]
   Genes: SLC10A1 or SLC10A2
   Evidence: PMID 25210150, 26579438 Closed in the default model.

288. 7-Dehydrocholic acid ABC bile acid transporter (MAR12164)
   ATP [cytosol] + H2O [cytosol] + 7-Dehydrocholic acid; 7-Oxodeoxycholic acid; 7oxo-3alpha,12alpha-Dihydroxy-5beta-cholan-24-oic acid [cytosol] => ADP [cytosol] + H+ [cytosol] + Pi [cytosol] + 7-Dehydrocholic acid; 7-Oxodeoxycholic acid; 7oxo-3alpha,12alpha-Dihydroxy-5beta-cholan-24-oic acid [extracellular]
   Genes: ABCC2 or ABCB11 or ABCC3 or ABCC4
   Evidence: PMID 25210150, 26579438, 23506869

289. 7-Dehydrocholic acid transport via sodium cotransport (MAR12166)
   2 Na+ [extracellular] + 7-Dehydrocholic acid; 7-Oxodeoxycholic acid; 7oxo-3alpha,12alpha-Dihydroxy-5beta-cholan-24-oic acid [extracellular] => 2 Na+ [cytosol] + 7-Dehydrocholic acid; 7-Oxodeoxycholic acid; 7oxo-3alpha,12alpha-Dihydroxy-5beta-cholan-24-oic acid [cytosol]
   Genes: SLC10A1 or SLC10A2
   Evidence: PMID 25210150, 26579438 Closed in the default model.

290. 7-Dehydrochenodeoxycholic acid ABC bile acid transporter (MAR12161)
   ATP [cytosol] + H2O [cytosol] + 7-Dehydrochenodeoxycholic acid; 7oxo-3alpha-hydroxy-5beta-cholan-24-oic acid [cytosol] => ADP [cytosol] + H+ [cytosol] + Pi [cytosol] + 7-Dehydrochenodeoxycholic acid; 7oxo-3alpha-hydroxy-5beta-cholan-24-oic acid [extracellular]
   Genes: ABCC2 or ABCB11 or ABCC3 or ABCC4
   Evidence: PMID 25210150, 26579438, 23506869

291. 7-Dehydrochenodeoxycholic acid transport via sodium cotransport (MAR12163)
   2 Na+ [extracellular] + 7-Dehydrochenodeoxycholic acid; 7oxo-3alpha-hydroxy-5beta-cholan-24-oic acid [extracellular] => 2 Na+ [cytosol] + 7-Dehydrochenodeoxycholic acid; 7oxo-3alpha-hydroxy-5beta-cholan-24-oic acid [cytosol]
   Genes: SLC10A1 or SLC10A2
   Evidence: PMID 25210150, 26579438 Closed in the default model.

292. 3-dehydro-lithocholic acid ABC bile acid transporter (MAR12157)
   ATP [cytosol] + H2O [cytosol] + 3-dehydro-Lithocholate [cytosol] => ADP [cytosol] + H+ [cytosol] + Pi [cytosol] + 3-dehydro-Lithocholate [extracellular]
   Genes: ABCC2 or ABCB11 or ABCC3
   Evidence: PMID 25210150, 26579438

293. 3-dehydro-lithocholic acid transport via sodium cotransport (MAR12160)
   2 Na+ [extracellular] + 3-dehydro-Lithocholate [extracellular] => 2 Na+ [cytosol] + 3-dehydro-Lithocholate [cytosol]
   Genes: SLC10A1 or SLC10A2
   Evidence: PMID 25210150, 26579438 Closed in the default model.

294. 3-dehydro-deoxycholic acid ABC bile acid transporter (MAR12153)
   ATP [cytosol] + H2O [cytosol] + 3-dehydro-Deoxycholate [cytosol] => ADP [cytosol] + H+ [cytosol] + Pi [cytosol] + 3-dehydro-Deoxycholate [extracellular]
   Genes: ABCC2 or ABCB11 or ABCC3
   Evidence: PMID 25210150, 26579438

295. 3-dehydro-deoxycholic acid transport via sodium cotransport (MAR12156)
   2 Na+ [extracellular] + 3-dehydro-Deoxycholate [extracellular] => 2 Na+ [cytosol] + 3-dehydro-Deoxycholate [cytosol]
   Genes: SLC10A1 or SLC10A2
   Evidence: PMID 25210150, 26579438 Closed in the default model.

296. 3-Dehydrocholic acid  ABC bile acid transporter (MAR12150)
   ATP [cytosol] + H2O [cytosol] + 3-Dehydrocholic acid; 3oxo-7alpha,12alpha-Dihydroxy-5beta-cholan-24-oic acid [cytosol] => ADP [cytosol] + H+ [cytosol] + Pi [cytosol] + 3-Dehydrocholic acid; 3oxo-7alpha,12alpha-Dihydroxy-5beta-cholan-24-oic acid [extracellular]
   Genes: ABCC2 or ABCB11 or ABCC3 or ABCC4
   Evidence: PMID 25210150, 26579438, 23506869

297. 3-Dehydrocholic acid  transport via sodium cotransport (MAR12152)
   2 Na+ [extracellular] + 3-Dehydrocholic acid; 3oxo-7alpha,12alpha-Dihydroxy-5beta-cholan-24-oic acid [extracellular] => 2 Na+ [cytosol] + 3-Dehydrocholic acid; 3oxo-7alpha,12alpha-Dihydroxy-5beta-cholan-24-oic acid [cytosol]
   Genes: SLC10A1 or SLC10A2
   Evidence: PMID 25210150, 26579438 Closed in the default model.

298. 3-Dehydrochenodeoxycholic acid ABC bile acid transporter (MAR12147)
   ATP [cytosol] + H2O [cytosol] + 3-Dehydrochenodeoxychollyc acid; 7oxo-3alpha-hydroxy-5beta-cholan-24-oic acid [cytosol] => ADP [cytosol] + H+ [cytosol] + Pi [cytosol] + 3-Dehydrochenodeoxychollyc acid; 7oxo-3alpha-hydroxy-5beta-cholan-24-oic acid [extracellular]
   Genes: ABCC2 or ABCB11 or ABCC3 or ABCC4
   Evidence: PMID 25210150, 26579438, 23506869